TBhypo3815_SEED_model (celawson87/reverseEcology): Histidine metabolism
Organism: an organism or community that the file does not name
6 reactions and 12 genes.
The model file names no subsystems; reactions are grouped by the subsystem or pathway that their identifiers have in BiGG, VMH, KEGG or MetaCyc, so a group may be only a fragment of its pathway.

- Imidazole acetaldehyde + H2O + NAD → 2 H+ + NADH + 4-Imidazoleacetate in the cytosol_0. Imidazole acetaldehyde:NAD+ oxidoreductase (EC 1.2.1.3), encoded by TBhypo3815_CDS_1041 or TBhypo3815_CDS_285 or TBhypo3815_CDS_168 or TBhypo3815_CDS_284.
- H2O + 4-Imidazolone-5-propanoate → N-Formimino-L-glutamate in the cytosol_0. 4-imidazolone-5-propanoate amidohydrolase (EC 3.5.2.7), encoded by TBhypo3815_CDS_1190.
- 5-Formiminotetrahydrofolate + L-Glutamate ⇌ N-Formimino-L-glutamate + Tetrahydrofolate in the cytosol_0. 5-Formiminotetrahydrofolate:L-glutamate N-formiminotransferase (EC 2.1.2.5), encoded by TBhypo3815_CDS_1189.
- L-histidinol-phosphate + 2-Oxoglutarate ⇌ imidazole acetol-phosphate + L-Glutamate in the cytosol_0. 5-Amino-2-oxopentanoate:2-oxoglutarate aminotransferase (EC 2.6.1.9), encoded by TBhypo3815_CDS_930 and TBhypo3815_CDS_930.
- 4-Imidazolone-5-propanoate ⇌ H2O + Urocanate in the cytosol_0. 4,5-Dihydro-4-oxo-5-imidazolepropanoate hydro-lyase (EC 4.2.1.49), encoded by TBhypo3815_CDS_1758.
- L-Histidine → NH3 + Urocanate in the cytosol_0. L-Histidine ammonia-lyase (EC 4.3.1.3), encoded by TBhypo3815_CDS_1191 or TBhypo3815_CDS_1754 or TBhypo3815_CDS_1863 or TBhypo3815_CDS_1862.

Genes: TBhypo3815_CDS_1041, TBhypo3815_CDS_285, TBhypo3815_CDS_168, TBhypo3815_CDS_284, TBhypo3815_CDS_1190, TBhypo3815_CDS_930, TBhypo3815_CDS_1189, TBhypo3815_CDS_1758, TBhypo3815_CDS_1191, TBhypo3815_CDS_1754, TBhypo3815_CDS_1863, TBhypo3815_CDS_1862